A KEGG organism pathway
Organism: Cobetia sp. cqz5-12 (Prokaryotes > Bacteria > other Gammaproteobacteria > Cobetia)
Derived from the reference map by orthology, which does not show that the pathway is active here.
Only part of this genome's gene assignments is listed here.

Interactions and regulation (reference wiring, genes placed by orthology)
Orthophosphate is linked to the complex of pstB/F8A90_02735 [pstB] + pstA + pstC/F8A90_17230 [pstC] + F8A90_02720 [pstS]/F8A90_10165 [pstS]/F8A90_17235 [pstS] (relation type not given).
Tungstate is linked to the complex of F8A90_12005 [tupC] + F8A90_12010 [tupB] + F8A90_12015 [tupA] (relation type not given).
L-Glutamine is linked to the complex of F8A90_17370 [glnQ] + F8A90_17375 [glnP] + F8A90_17380 [glnH] (relation type not given).
Orthophosphoric monoester is linked to the complex of phnC/F8A90_03730 [phnC] + phnE/F8A90_03725 [phnE] + phnD/F8A90_03735 [phnD] (relation type not given).
Capsular polysaccharide is linked to the complex of F8A90_10960 [kpsM] + F8A90_10955 [kpsT] + F8A90_10950 [kpsE] (relation type not given).
4-Amino-5-hydroxymethyl-2-methylpyrimidine/N-Formyl-4-amino-5-aminomethyl-2-methylpyrimidine is linked to the complex of F8A90_06210 [thiZ] + F8A90_06205 [thiX] + F8A90_06200 [thiY] (relation type not given).
Spermidine/Putrescine is linked to the complex of potA/F8A90_03270 [potA] + potB/F8A90_03275 [potB] + potC/F8A90_03280 [potC] + F8A90_03285 [potD]/F8A90_03290 [potD]/F8A90_08630 [potD] (relation type not given).
Fe3+ is linked to the complex of F8A90_06925 [afuC]/F8A90_12875 [afuC] + F8A90_02900 [afuB]/F8A90_06930 [afuB] + F8A90_02895 [afuA]/F8A90_06920 [afuA]/F8A90_13935 [afuA] (relation type not given).
Molybdate is linked to the complex of modC + modB + modA (relation type not given).
L-Amino acid is linked to the complex of F8A90_00300 [aapP] + F8A90_00295 [aapM] + F8A90_00290 [aapQ] + F8A90_00285 [aapJ] (relation type not given).
Lipoprotein is linked to the complex of F8A90_04340 [lolD] + F8A90_04335 [lolC_E_F] (relation type not given).
L-Arginine/L-Ornithine is linked to the complex of F8A90_14375 [aotP] + F8A90_14385 [aotQ] + F8A90_14390 [aotM] + F8A90_14380 [aotJ]/F8A90_14395 [aotJ] (relation type not given).
S-Methyl-L-cysteine is linked to the complex of F8A90_05440 [yxeO] + F8A90_05435 [yxeN] + F8A90_05430 [yxeM] (relation type not given).
Lipopolysaccharide is linked to the complex of lptB + lptG + lptF (relation type not given).
Heme is linked to the complex of ccmA + ccmB + F8A90_01840 [ccmC] (relation type not given).
Maltose/Maltodextrin is linked to ugpC/F8A90_09805 [msmX] (relation type not given).
Betaine/Choline/L-Proline is linked to the complex of F8A90_06640 [proV]/F8A90_08545 [proV] + F8A90_06645 [proW]/F8A90_08550 [proW] + F8A90_01135 [proX] group (F8A90_01135 [proX], F8A90_03150 [proX], F8A90_06365 [proX], F8A90_06635 [proX], F8A90_07620 [proX], F8A90_08555 [proX]) (relation type not given).
Betaine/Choline/L-Proline is linked to the complex of F8A90_11385 [opuA]/F8A90_12675 [opuA] + F8A90_11380 [opuBD]/F8A90_11390 [opuBD] + F8A90_11370 [opuC]/F8A90_11375 [opuC]/F8A90_12670 [opuC] (relation type not given).
Galactose oligosaccharide/Cyclomaltodextrin/Maltodextrin is linked to ugpC/F8A90_09805 [msmX] (relation type not given).
L-Lysine/L-Arginine/L-Ornithine is linked to F8A90_01145 [putative lysine/arginine/ornithine/histidine/octopine transport system ATP-binding protein] (relation type not given).
L-Valine/L-Leucine/L-Isoleucine is linked to the complex of F8A90_09910 [livF]/F8A90_15100 [livF] + livG/F8A90_15105 [livG] + livM/F8A90_15085 [livM] + livH/F8A90_15090 [livH] + F8A90_09930 [livK]/F8A90_15095 [livK] (relation type not given).
Melibiose/Raffinose/Isomaltotriose is linked to F8A90_09805 [msmX] (relation type not given).
Mannitol/D-Sorbitol is linked to the complex of ugpC/F8A90_09805 [msmX] + F8A90_05930 [smoG] + F8A90_05925 [smoF] + F8A90_05920 [smoE] (relation type not given).
D-Methionine is linked to the complex of F8A90_12100 [metN] + F8A90_12105 [metI] + F8A90_12110 [metQ] (relation type not given).
Urea is linked to the complex of urtE + urtD + urtC + urtB + urtA (relation type not given).
Sucrose/Maltose/alpha,alpha-Trehalose is linked to F8A90_09805 [msmX] (relation type not given).
Oligopeptide is linked to the complex of F8A90_15965 [oppF] + F8A90_15960 [oppC] + oppB + F8A90_15945 [oppA]/F8A90_15950 [oppA] (relation type not given).
alpha,alpha-Trehalose/Maltose is linked to ugpC (relation type not given).
Cellobiose is linked to F8A90_09805 [msmX] (relation type not given).
alpha-1,5-L-Arabinobiose/alpha-1,5-L-Arabinotriose/alpha-1,5-L-Arabinotetraose is linked to F8A90_09805 [msmX] (relation type not given).
Chitobiose is linked to F8A90_09805 [msmX] (relation type not given).
Phospholipid is linked to the complex of F8A90_03450 [mlaF] + mlaE + F8A90_03465 [mlaC] + mlaD + F8A90_03470 [mlaB] (relation type not given).
Coelichelin/Fe-enterobactin is linked to the complex of F8A90_07125 [fagD] + F8A90_00600 [fepD]/F8A90_07120 [fepD] + F8A90_00610 [fepC]/F8A90_07110 [fepC] + F8A90_00605 [fepG]/F8A90_07115 [fepG] (relation type not given).
Fe(III)hydroxamate is linked to the complex of F8A90_02250 [fhuD] + fhuB + F8A90_02255 [fhuC] (relation type not given).
D-Glucose/D-Mannose is linked to F8A90_09805 [msmX] (relation type not given).
Zinc cation is linked to the complex of F8A90_08965 [znuC]/F8A90_11230 [znuC] + F8A90_08960 [znuB]/F8A90_11235 [znuB] + F8A90_08970 [znuA]/F8A90_11225 [znuA] (relation type not given).
AI-2/D-Ribose/D-Xylose is linked to the complex of F8A90_09420 [rbsA] + rbsC + rbsB (relation type not given).
sn-Glycerol 3-phosphate is linked to the complex of F8A90_03105 [ugpC] + ugpE + ugpA + ugpB (relation type not given).
Glycerol is linked to the complex of F8A90_06055 [glpS] + F8A90_06070 [glpQ] + F8A90_06065 [glpP] + F8A90_06085 [glpV] + F8A90_06060 [glpT] (relation type not given).

Genes
livG (F8A90_09915): (GenBank) high-affinity branched-chain amino acid ABC transporter ATP-binding protein LivG [K01995]
F8A90_15105: ABC transporter ATP-binding protein [K01995]
F8A90_09910: ABC transporter ATP-binding protein [K01996]
F8A90_15100: ABC transporter ATP-binding protein [K01996]
livH (F8A90_09925): (GenBank) high-affinity branched-chain amino acid ABC transporter permease LivH [K01997]
F8A90_15090: branched-chain amino acid ABC transporter permease [K01997]
livM (F8A90_09920): (GenBank) high-affinity branched-chain amino acid ABC transporter permease LivM [K01998]
F8A90_15085: branched-chain amino acid ABC transporter permease [K01998]
F8A90_09930: branched-chain amino acid ABC transporter substrate-binding protein [K01999]
F8A90_15095: ABC transporter substrate-binding protein [K01999]
F8A90_06640: betaine\/proline\/choline family ABC transporter ATP-binding protein [K02000; EC 7.6.2.9]
F8A90_08545: glycine betaine\/L-proline ABC transporter ATP-binding protein [K02000; EC 7.6.2.9]
F8A90_06645: proline\/glycine betaine ABC transporter permease [K02001]
F8A90_08550: proline\/glycine betaine ABC transporter permease [K02001]
F8A90_01135: ABC transporter substrate-binding protein [K02002]
F8A90_03150: choline ABC transporter substrate-binding protein [K02002]
F8A90_06365: ABC transporter substrate-binding protein [K02002]
F8A90_06635: amino acid-binding protein [K02002]
F8A90_07620: glycine\/betaine ABC transporter substrate-binding protein [K02002]
F8A90_08555: glycine betaine ABC transporter substrate-binding protein [K02002]
F8A90_06925: putative 2-aminoethylphosphonate ABC transporter ATP-binding protein [K02010; EC 7.2.2.7]
F8A90_12875: ABC transporter ATP-binding protein [K02010; EC 7.2.2.7]
F8A90_02900: iron ABC transporter permease [K02011]
F8A90_06930: putative 2-aminoethylphosphonate ABC transporter permease subunit [K02011]
F8A90_02895: Fe(3+) ABC transporter substrate-binding protein [K02012]
F8A90_06920: putative 2-aminoethylphosphonate ABC transporter substrate-binding protein [K02012]
F8A90_13935: ABC transporter substrate-binding protein [K02012]
modC (F8A90_14305): (GenBank) molybdenum ABC transporter ATP-binding protein [K02017; EC 7.3.2.5]
modB (F8A90_14310): (GenBank) molybdate ABC transporter permease subunit [K02018]
modA (F8A90_14315): (GenBank) molybdate ABC transporter substrate-binding protein [K02020]
F8A90_02735: phosphate ABC transporter ATP-binding protein [K02036; EC 7.3.2.1]
pstB (F8A90_17220): (GenBank) phosphate ABC transporter ATP-binding protein [K02036; EC 7.3.2.1]
pstC (F8A90_02725): (GenBank) phosphate ABC transporter permease subunit PstC [K02037]
F8A90_17230: ABC transporter permease subunit [K02037]
pstA (F8A90_02730): (GenBank) phosphate ABC transporter permease PstA [K02038]
pstA (F8A90_17225): (GenBank) phosphate ABC transporter permease PstA [K02038]
F8A90_02720: PstS family phosphate ABC transporter substrate-binding protein [K02040]
F8A90_10165: phosphate-binding protein [K02040]
F8A90_17235: phosphate ABC transporter substrate-binding protein [K02040]
F8A90_03730: ATP-binding cassette domain-containing protein [K02041; EC 7.3.2.2]
phnC (F8A90_07595): (GenBank) phosphonate ABC transporter ATP-binding protein [K02041; EC 7.3.2.2]
F8A90_03725: ABC transporter permease [K02042]
phnE (F8A90_07600): (GenBank) phosphonate ABC transporter, permease protein PhnE [K02042]
phnE (F8A90_07605): (GenBank) phosphonate ABC transporter, permease protein PhnE [K02042]
F8A90_03735: putative selenate ABC transporter substrate-binding protein [K02044]
phnD (F8A90_07585): (GenBank) phosphate\/phosphite\/phosphonate ABC transporter substrate-binding protein [K02044]
phnD (F8A90_07590): (GenBank) phosphate\/phosphite\/phosphonate ABC transporter substrate-binding protein [K02044]
F8A90_03450: ABC transporter ATP-binding protein [K02065]
mlaE (F8A90_03455): (GenBank) lipid asymmetry maintenance ABC transporter permease subunit MlaE [K02066]
mlaD (F8A90_03460): (GenBank) outer membrane lipid asymmetry maintenance protein MlaD [K02067]
F8A90_12100: methionine ABC transporter ATP-binding protein [K02071]
F8A90_12105: ABC transporter permease [K02072]
F8A90_12110: MetQ\/NlpA family ABC transporter substrate-binding protein [K02073]
ccmA (F8A90_01830): (GenBank) cytochrome c biogenesis heme-transporting ATPase CcmA [K02193; EC 7.6.2.5]
ccmB (F8A90_01835): (GenBank) heme exporter protein CcmB [K02194]
F8A90_01840: heme ABC transporter permease [K02195]
ccmD (F8A90_01845): (GenBank) heme exporter protein CcmD [K02196]
F8A90_12015: tungsten ABC transporter substrate-binding protein [K05772]
F8A90_12010: ABC transporter permease subunit [K05773]
ugpB (F8A90_03120): (GenBank) sn-glycerol-3-phosphate ABC transporter substrate-binding protein UgpB [K05813]
ugpA (F8A90_03115): (GenBank) sn-glycerol-3-phosphate ABC transporter permease UgpA [K05814]
ugpE (F8A90_03110): (GenBank) sn-glycerol-3-phosphate ABC transporter permease UgpE [K05815]
F8A90_03105: sn-glycerol-3-phosphate import ATP-binding protein UgpC [K05816; EC 7.6.2.10]
F8A90_11370: glycine betaine ABC transporter substrate-binding protein [K05845]
F8A90_11375: glycine betaine ABC transporter substrate-binding protein [K05845]
F8A90_12670: ABC transporter permease subunit [K05845]
F8A90_11380: ABC transporter permease [K05846]
F8A90_11390: ABC transporter permease [K05846]
F8A90_11385: betaine\/proline\/choline family ABC transporter ATP-binding protein [K05847; EC 7.6.2.9]
F8A90_12675: ATP-binding cassette domain-containing protein [K05847; EC 7.6.2.9]
F8A90_08080: multidrug ABC transporter permease\/ATP-binding protein [K06159]
rbsD (F8A90_09415): (GenBank) D-ribose pyranase [K06726; EC 5.4.99.62]
F8A90_12005: ATP-binding cassette domain-containing protein [K06857; EC 7.3.2.6]
lptB (F8A90_03420): (GenBank) LPS export ABC transporter ATP-binding protein [K06861; EC 7.5.2.5]
lptF (F8A90_01395): (GenBank) LPS export ABC transporter permease LptF [K07091]
F8A90_03470: STAS domain-containing protein [K07122]
F8A90_03465: ABC transporter substrate-binding protein [K07323]
F8A90_10960: ABC transporter permease [K09688]
F8A90_10955: ATP-binding cassette domain-containing protein [K09689; EC 7.6.2.12]
F8A90_04335: lipoprotein-releasing ABC transporter permease subunit [K09808]
F8A90_04340: ATP-binding cassette domain-containing protein [K09810; EC 7.6.2.-]
F8A90_15890: FtsX-like permease family protein [K09811]
ftsE (F8A90_15895): (GenBank) cell division ATP-binding protein FtsE [K09812]
F8A90_08970: hypothetical protein [K09815]
F8A90_11225: zinc transporter [K09815]
F8A90_08960: metal ABC transporter permease [K09816]
F8A90_11235: hypothetical protein [K09816]
F8A90_08965: metal ABC transporter ATP-binding protein [K09817; EC 7.2.2.20]
F8A90_11230: metal ABC transporter ATP-binding protein [K09817; EC 7.2.2.20]
F8A90_00285: amino acid ABC transporter substrate-binding protein [K09969]
F8A90_00290: amino acid ABC transporter permease [K09970]
F8A90_00295: amino acid ABC transporter permease [K09971]
F8A90_00300: amino acid ABC transporter ATP-binding protein [K09972; EC 7.4.2.1]
F8A90_14380: transporter substrate-binding domain-containing protein [K10022]
F8A90_14395: transporter substrate-binding domain-containing protein [K10022]
F8A90_14390: ABC transporter permease [K10023]
F8A90_14385: ABC transporter permease [K10024]
F8A90_14375: ATP-binding cassette domain-containing protein [K10025; EC 7.4.2.1]
F8A90_17380: transporter substrate-binding domain-containing protein [K10036]
F8A90_17375: amino acid ABC transporter permease [K10037]
F8A90_17370: amino acid ABC transporter ATP-binding protein [K10038; EC 7.4.2.1]
F8A90_10950: chain-length determining protein [K10107]
ugpC (F8A90_05935): (GenBank) sn-glycerol-3-phosphate ABC transporter ATP-binding protein UgpC [K10111; EC 7.5.2.-]
F8A90_09805: ABC transporter ATP-binding protein [K10112; EC 7.5.2.-]
F8A90_05920: sugar ABC transporter substrate-binding protein [K10227]
F8A90_05925: sugar ABC transporter permease [K10228]
F8A90_05930: carbohydrate ABC transporter permease [K10229]
rbsB (F8A90_09430): (GenBank) ribose ABC transporter substrate-binding protein RbsB [K10439]
rbsC (F8A90_09425): (GenBank) ribose ABC transporter permease [K10440]
F8A90_09420: sugar ABC transporter ATP-binding protein [K10441; EC 7.5.2.7]
F8A90_15965: ABC transporter ATP-binding protein [K10823]
F8A90_02255: ATP-binding cassette domain-containing protein [K10829; EC 7.2.2.16]
F8A90_03285: spermidine\/putrescine ABC transporter substrate-binding protein [K11069]
F8A90_03290: spermidine\/putrescine ABC transporter substrate-binding protein [K11069]
F8A90_08630: extracellular solute-binding protein [K11069]
F8A90_03280: ABC transporter permease [K11070]
potC (F8A90_08625): (GenBank) spermidine\/putrescine ABC transporter permease PotC [K11070]
F8A90_03275: ABC transporter permease [K11071]
potB (F8A90_08620): (GenBank) spermidine\/putrescine ABC transporter permease PotB [K11071]
F8A90_03270: ABC transporter ATP-binding protein [K11072; EC 7.6.2.11]
potA (F8A90_08615): (GenBank) spermidine\/putrescine ABC transporter ATP-binding protein PotA [K11072; EC 7.6.2.11]
msbA (F8A90_04365): (GenBank) lipid A export permease\/ATP-binding protein MsbA [K11085; EC 7.5.2.6]
lptG (F8A90_01400): (GenBank) LPS export ABC transporter permease LptG [K11720]
urtA (F8A90_11320): (GenBank) urea ABC transporter substrate-binding protein [K11959]
urtB (F8A90_11315): (GenBank) urea ABC transporter permease subunit UrtB [K11960]
urtC (F8A90_11310): (GenBank) urea ABC transporter permease subunit UrtC [K11961]
urtD (F8A90_11305): (GenBank) urea ABC transporter ATP-binding protein UrtD [K11962]
urtE (F8A90_11300): (GenBank) urea ABC transporter ATP-binding subunit UrtE [K11963]
F8A90_14010: type I secretion system permease\/ATPase [K12536]
F8A90_08435: type I secretion system permease\/ATPase [K12541]
F8A90_14500: type I secretion system permease\/ATPase [K12541]
F8A90_08125: ABC transporter substrate-binding protein [K13893]
yejB (F8A90_08120): (GenBank) microcin C ABC transporter permease YejB [K13894]
F8A90_08115: ABC transporter permease [K13895]
F8A90_08110: ABC transporter ATP-binding protein [K13896]
F8A90_15945: peptide ABC transporter substrate-binding protein [K15580]
F8A90_15950: peptide ABC transporter substrate-binding protein [K15580]
oppB (F8A90_15955): (GenBank) oligopeptide ABC transporter permease OppB [K15581]
F8A90_15960: ABC transporter permease subunit [K15582]
F8A90_06200: ABC transporter ATP-binding protein [K15598]
F8A90_06205: ABC transporter permease [K15599]
F8A90_06210: ABC transporter ATP-binding protein [K15600]
cydC (F8A90_02475): (GenBank) thiol reductant ABC exporter subunit CydC [K16012]
cydC (F8A90_10340): (GenBank) thiol reductant ABC exporter subunit CydC [K16012]
cydD (F8A90_02480): (GenBank) thiol reductant ABC exporter subunit CydD [K16013]
cydD (F8A90_10345): (GenBank) thiol reductant ABC exporter subunit CydD [K16013]
F8A90_05430: amino acid ABC transporter substrate-binding protein [K16961]
F8A90_05435: amino acid ABC transporter permease [K16962]
F8A90_05440: amino acid ABC transporter ATP-binding protein [K16963]
F8A90_06085: carbohydrate ABC transporter substrate-binding protein [K17321]
F8A90_06065: sugar ABC transporter permease [K17322]
F8A90_06070: carbohydrate ABC transporter permease [K17323]
F8A90_06055: ABC transporter ATP-binding protein [K17324]
F8A90_06060: ABC transporter ATP-binding protein [K17325]
F8A90_17485: ATP-binding cassette domain-containing protein [K18889]
F8A90_17480: ATP-binding cassette domain-containing protein [K18890]
F8A90_01145: amino acid ABC transporter ATP-binding protein [K23058; EC 7.4.2.1]
F8A90_00600: iron ABC transporter permease [K23186]
F8A90_07120: iron ABC transporter permease [K23186]
F8A90_00605: iron ABC transporter permease [K23187]
F8A90_07115: iron ABC transporter permease [K23187]
F8A90_00610: ABC transporter ATP-binding protein [K23188; EC 7.2.2.17, 7.2.2.-]
F8A90_07110: ABC transporter ATP-binding protein [K23188; EC 7.2.2.17, 7.2.2.-]
F8A90_02250: ABC transporter substrate-binding protein [K23227]
fhuB (F8A90_02245): (GenBank) Fe(3+)-hydroxamate ABC transporter permease FhuB [K23228]
F8A90_07125: iron-siderophore ABC transporter substrate-binding protein [K25286]

This pathway is ABC transporters - Cobetia sp. cqz5-12.
KEGG pathway cobc02010
Class: Environmental Information Processing > Membrane transport

The ATP-binding cassette (ABC) transporters form one of the largest known protein families, and are widespread in bacteria, archaea, and eukaryotes. They couple ATP hydrolysis to active transport of a wide variety of substrates such as ions, sugars, lipids, sterols, peptides, proteins, and drugs. The structure of a prokaryotic ABC transporter usually consists of three components; typically two integral membrane proteins each having six transmembrane segments, two peripheral proteins that bind and hydrolyze ATP, and a periplasmic (or lipoprotein) substrate-binding protein. Many of the genes for the three components form operons as in fact observed in many bacterial and archaeal genomes. On the other hand, in a typical eukaryotic ABC transporter, the membrane spanning protein and the ATP-binding protein are fused, forming a multi-domain protein with the membrane-spanning domain (MSD) and the nucleotide-binding domain (NBD).
